Organism: Mus musculus
Category: Metabolic
Propagated by homology from PW022247

Description:
A triglyceride (TG, triacylglycerol, TAG, or triacylglyceride) is an ester derived from glycerol and three fatty acids. Triglycerides are the main constituents of body fat in humans and other animals, as well as vegetable fat. They are also present in the blood to enable the bidirectional transference of adipose fat and blood glucose from the liver, and are a major component of human skin oils (Wikipedia). De novo biosynthesis of triglycerides is also known as the phosphatidic acid pathway, and it is mainly associated with the liver and adipose tissue. All membrane-localized enzymes are coloured dark green in the image. First, dihydroxyacetone phosphate (or glycerone phosphate) from glycolysis is used by the cytosolic enzyme glycerol-3-phosphate dehydrogenase [NAD(+)] to synthesize sn-glycerol 3-phosphate. Second, the mitochondrial outer membrane enzyme glycerol-3-phosphate acyltransferase esterifies an acyl-group to the sn-1 position of sn-glycerol 3-phosphate to form 1-acyl-sn-glycerol 3-phosphate (lysophosphatidic acid or LPA). The next three steps are localized to the endoplasmic reticulum membrane. The enzyme 1-acyl-sn-glycerol-3-phosphate acyltransferase converts LPA into phosphatidic acid (1,2-diacyl-sn-glycerol 3-phosphate) by esterifying an acyl-group to the sn-2 position of the glycerol backbone. Next, magnesium-dependent phosphatidate phosphatase catalyzes the conversion of phosphatidic acid into diacylglycerol. Last, the enzyme diacylglycerol O-acyltransferase synthesizes triacylglycerol from diacylglycerol and a fatty acyl-CoA.

Proteins:
Diacylglycerol O-acyltransferase 1 (Dgat1, Q9Z2A7); Glycerol-3-phosphate acyltransferase 1, mitochondrial (Gpam, Q61586); Phosphatidate phosphatase LPIN1 (Lpin1, Q91ZP3); 1-acyl-sn-glycerol-3-phosphate acyltransferase beta (Agpat2, Q8K3K7); Glycerol-3-phosphate dehydrogenase [NAD(+)], cytoplasmic (Gpd1, P13707)

Metabolites:
Coenzyme A; DG(16:1(9Z)/20:1(11Z)/0:0); Dihydroxyacetone phosphate; Glycerol 3-phosphate; Gondoyl-CoA; Hydrogen Ion; LPA(16:1(9Z)/0:0); NAD; NADH; Nervonoyl-CoA; PA(16:1(9Z)/20:1(11Z)); Palmitoleyl-CoA; Phosphate; TG(16:1(9Z)/20:1(11Z)/24:1(15Z)); Water

Reactions:
1. NADH + Dihydroxyacetone phosphate + Hydrogen Ion => NAD + Glycerol 3-phosphate; enzyme: Glycerol-3-phosphate dehydrogenase [NAD(+)], cytoplasmic (Gpd1)
2. Palmitoleyl-CoA + Glycerol 3-phosphate => Coenzyme A + LPA(16:1(9Z)/0:0); enzyme: Glycerol-3-phosphate acyltransferase 1, mitochondrial (Gpam)
3. Transport: LPA(16:1(9Z)/0:0) [Mitochondrial Outer Membrane] => LPA(16:1(9Z)/0:0) [Endoplasmic Reticulum Membrane]
4. Gondoyl-CoA + LPA(16:1(9Z)/0:0) => Coenzyme A + PA(16:1(9Z)/20:1(11Z)); enzyme: 1-acyl-sn-glycerol-3-phosphate acyltransferase beta (Agpat2)
5. PA(16:1(9Z)/20:1(11Z)) + Water => DG(16:1(9Z)/20:1(11Z)/0:0) + Phosphate; enzyme: Phosphatidate phosphatase LPIN1 (Lpin1)
6. Nervonoyl-CoA + DG(16:1(9Z)/20:1(11Z)/0:0) => Coenzyme A + TG(16:1(9Z)/20:1(11Z)/24:1(15Z)); enzyme: Diacylglycerol O-acyltransferase 1 (Dgat1)

Linked pathways:
Glycolysis via Dihydroxyacetone phosphate

References:
PMID 8944226

Pathway: De Novo Triacylglycerol Biosynthesis TG(16:1(9Z)/20:1(11Z)/24:1(15Z)) (SMP0065676, PW066686)